O-Antigen nucleotide sugar biosynthesis - Bradyrhizobium japonicum USDA 6
KEGG pathway bju00541
Organism: Bradyrhizobium japonicum USDA 6 (Prokaryotes > Bacteria > Alphaproteobacteria > Bradyrhizobium)
Projected from a reference pathway through KEGG orthologs, so not all of it need apply to this organism.
Only part of this genome's gene assignments is listed here.
Class: Metabolism > Glycan biosynthesis and metabolism

[GDP-L-Fuc biosynthesis, GDP-Man => GDP-L-Fuc (module M01016, complete in this genome)]
Step 1: GDP-mannose => GDP-4-dehydro-6-deoxy-D-mannose. GDP-mannose <=> GDP-4-dehydro-6-deoxy-D-mannose + H2O (R00888, EC 4.2.1.47). Catalysed by GDPmannose 4,6-dehydratase: nolK (BJ6T_74540), noeL (BJ6T_81960).
Step 2: GDP-4-dehydro-6-deoxy-D-mannose => GDP-L-fucose. GDP-L-fucose + NADP+ <=> GDP-4-dehydro-6-deoxy-D-mannose + NADPH + H+ (R05692, EC 1.1.1.271). Catalysed by GDP-L-fucose synthase: BJ6T_74530.

[ADP-LDmanHep biosynthesis, sedoheptulose-7P => ADP-LDmanHep (module M00064, partly present)]
Step 1: Sedoheptulose 7-phosphate => D-glycero-beta-D-manno-Heptose 7-phosphate. Reaction R05645.
Step 2: D-glycero-beta-D-manno-Heptose 7-phosphate => D-glycero-beta-D-manno-Heptose 1,7-bisphosphate. ATP + D-glycero-beta-D-manno-Heptose 7-phosphate <=> ADP + D-glycero-beta-D-manno-Heptose 1,7-bisphosphate (R05646, EC 2.7.1.167). Catalysed by D-beta-D-heptose 7-phosphate kinase / D-beta-D-heptose 1-phosphate adenosyltransferase: BJ6T_37790.
Step 3: D-glycero-beta-D-manno-Heptose 1,7-bisphosphate => D-glycero-beta-D-manno-Heptose 1-phosphate. D-glycero-beta-D-manno-Heptose 1,7-bisphosphate + H2O <=> D-glycero-beta-D-manno-Heptose 1-phosphate + Orthophosphate (R05647, EC 3.1.3.82). Catalysed by D-glycero-D-manno-heptose 1,7-bisphosphate phosphatase: BJ6T_37150.
Step 4: D-glycero-beta-D-manno-Heptose 1-phosphate => ADP-D-glycero-beta-D-manno-heptose. ATP + D-glycero-beta-D-manno-Heptose 1-phosphate <=> Diphosphate + ADP-D-glycero-beta-D-manno-heptose (R05644, EC 2.7.7.70). Catalysed by D-beta-D-heptose 7-phosphate kinase / D-beta-D-heptose 1-phosphate adenosyltransferase: BJ6T_37790.
Step 5: ADP-D-glycero-beta-D-manno-heptose <=> ADP-L-glycero-beta-D-manno-heptose (R05176, EC 5.1.3.20). Catalysed by ADP-L-glycero-D-manno-heptose 6-epimerase: BJ6T_37780.

[Further reactions]
D-Ribulose 5-phosphate <=> D-Arabinose 5-phosphate. D-Arabinose 5-phosphate <=> D-Ribulose 5-phosphate (R01530, EC 5.3.1.13). Catalysed by arabinose-5-phosphate isomerase: BJ6T_16320.
D-glycero-alpha-D-manno-Heptose 1,7-bisphosphate => D-glycero-alpha-D-manno-Heptose 1-phosphate. D-glycero-alpha-D-manno-Heptose 1,7-bisphosphate + H2O <=> D-glycero-alpha-D-manno-Heptose 1-phosphate + Orthophosphate (R09771, EC 3.1.3.83). Catalysed by D-glycero-D-manno-heptose 1,7-bisphosphate phosphatase: BJ6T_37150.
D-Mannose 1-phosphate <=> GDP-mannose. GTP + D-Mannose 1-phosphate <=> Diphosphate + GDP-mannose (R00885, EC 2.7.7.13). Catalysed by mannose-1-phosphate guanylyltransferase / mannose-6-phosphate isomerase: BJ6T_37870.
D-Glucose 1-phosphate <=> UDP-glucose. UTP + D-Glucose 1-phosphate <=> Diphosphate + UDP-glucose (R00289, EC 2.7.7.9). Catalysed by UTP--glucose-1-phosphate uridylyltransferase: BJ6T_83460.
N-Acetyl-alpha-D-glucosamine 1-phosphate => UDP-N-acetyl-alpha-D-glucosamine. UTP + N-Acetyl-alpha-D-glucosamine 1-phosphate <=> Diphosphate + UDP-N-acetyl-alpha-D-glucosamine (R00416, EC 2.7.7.23). Catalysed by bifunctional UDP-N-acetylglucosamine pyrophosphorylase / glucosamine-1-phosphate N-acetyltransferase: BJ6T_50780.

[Modules complete in this genome]
GDP-L-Fuc biosynthesis, GDP-Man => GDP-L-Fuc (M01016)
